One subsystem of 525283.9 (emmamglass/PATHGENN), a genome-scale metabolic model of Fusobacterium nucleatum subsp. nucleatum ATCC 23726: 5 reactions and 5 genes.
The model file names no subsystems; reactions are grouped by the subsystem or pathway that their identifiers have in BiGG, VMH, KEGG or MetaCyc, so a group may be only a fragment of its pathway.
The model names genes by KEGG entries, such as rer:RER_54220. These are probably homologs, not this organism's own genes.

1. 2,5-Dihydro-5-oxofuran-2-acetate lyase (decyclizing), EC 5.5.1.1
   cis,cis-Muconate + H+ ⇌ (+)-Muconolactone  (cytosol)
   Genes: rer:RER_54220

2. 4-Carboxymuconolactone carboxy-lyase, EC 4.1.1.44
   4-Carboxymuconolactone + H+ → CO2 + 3-oxoadipate-enol-lactone  (cytosol)
   Genes: vbc:C5Q97_18630

3. 4-Carboxymethylbut-3-en-4-olide enol-lactonohydrolase, EC 3.1.1.24
   3-oxoadipate-enol-lactone + H2O ⇌ 3-Oxoadipate + H+  (cytosol)
   Genes: mhyd:GTQ55_07745

4. Glutaconyl Coenzyme A Decarboxylase, EC 4.1.1.70, 7.2.4.e
   Glutaconyl-1-CoA + H+ → CO2 + Crotonyl-CoA  (cytosol)
   Genes: fnu:FN0204

5. (S)-3-Hydroxybutanoyl-CoA:NADP+ oxidoreductase, EC 1.1.1.157
   NADPH + H+ + Acetoacetyl-CoA ⇌ NADP + (S)-3-Hydroxybutyryl-CoA  (cytosol)
   Genes: fnu:FN1019

Subsystem: Benzoate degradation